Vitamin B12 metabolism in Escherichia coli p0305293 1
Subsystem of AGORA2 Escherichia coli p0305293 1, a genome-scale metabolic model of Escherichia coli p0305293 1, version 2.01. It holds 20 reactions and 11 genes.

1. adenosylcobinamide-phosphate synthase, EC 6.3.1.10
   adenosyl-cobyric acid + 1-Aminopropan-2-ol + ATP => Adenosyl cobinamide + ADP + proton + hydrogenphosphate  (cytosol)
   Genes: 1116089.3.1343.peg
   MetaNetX MNXR81553

2. Adenosyl cobinamide kinase, EC 2.7.1.156
   Adenosyl cobinamide + ATP => Adenosyl cobinamide phosphate + ADP + proton  (cytosol)
   Genes: ECP03052931_RS12240
   MetaNetX MNXR81559

3. Adenosyl cobinamide phosphate guanyltransferase, EC 2.7.1.156
   Adenosyl cobinamide phosphate + GTP + proton => Adenosine-GDP-cobinamide + Diphosphate  (cytosol)
   Genes: 1116089.3.2455_35.peg
   MetaNetX MNXR356

4. Adenosylcobalamin 5-phosphate synthase, EC 3.1.3.73
   Adenosine-GDP-cobinamide + N1-(alpha-D-ribosyl)-5,6-dimethylbenzimidazole => Adenosylcobalamin + GMP + proton  (cytosol)
   Genes: 1116089.3.2454_37.peg
   MetaNetX MNXR81563

5. cob(I)alamin adenosyltransferase, EC 2.5.1.17
   ATP + Cob(I)alamin + proton <=> Adenosylcobalamin + triphosphate(5-)  (cytosol)
   MetaNetX MNXR81874

6. Cobinamide adenyltransferase, EC 2.5.1.17
   ATP + Cobinamide + proton <=> Adenosyl cobinamide + triphosphate(5-)  (cytosol)
   Genes: ECP03052931_RS08260
   MetaNetX MNXR81868

7. Adenosyl cobinamide kinase (GTP), EC 2.7.1.156
   Adenosyl cobinamide + GTP => Adenosyl cobinamide phosphate + GDP + proton  (cytosol)
   Genes: ECP03052931_RS12240
   MetaNetX MNXR85460

8. adenosylcobinamide-phosphate synthase, EC 6.3.1.10
   adenosyl-cobyric acid + D-1-Aminopropan-2-ol O-phosphate + ATP => Adenosyl cobinamide phosphate + ADP + proton + hydrogenphosphate  (cytosol)
   Genes: 1116089.3.1343.peg
   MetaNetX MNXR469

9. precorrin-4 C11-methyltransferase, EC 2.1.1.133
   S-Adenosyl-L-methionine + cobalt-precorrin 4 => S-Adenosyl-L-homocysteine + cobalt-precorrin 5 + proton  (cytosol)
   MetaNetX MNXR68568

10. S adenosyl L methionine precorrin 1 C methyltransferase
   S-Adenosyl-L-methionine + Precorrin 1 <=> S-Adenosyl-L-homocysteine + dihydrosirohydrochlorin  (cytosol)
   Genes: ECP03052931_RS20755
   MetaNetX MNXR6043

11. S adenosyl L methionine uroporphyrinogen III C methyltransferase
   S-Adenosyl-L-methionine + Uroporphyrinogen III <=> S-Adenosyl-L-homocysteine + proton + Precorrin 1  (cytosol)
   Genes: ECP03052931_RS20755
   MetaNetX MNXR5475

12. sirohydrochlorin dehydrogenase (NAD), EC 1.3.1.76, 2.1.1.107
   dihydrosirohydrochlorin + Nicotinamide adenine dinucleotide => proton + Nicotinamide adenine dinucleotide - reduced + sirohydrochlorin  (cytosol)
   Genes: 1116089.3.4147_1_2.peg or 1116089.3.4147_1_2.peg
   MetaNetX MNXR69898

13. sirohydrochlorin ferrochelatase, EC 2.1.1.107, 1.3.1.76, 4.99.1.4
   Fe2+ + sirohydrochlorin => 3 proton + Siroheme  (cytosol)
   Genes: ECP03052931_RS20755
   MetaNetX MNXR69900

14. precorrin-5 C1-methyltransferase, EC 2.1.1.-
   S-Adenosyl-L-methionine + cobalt-precorrin 5 + Water => Acetaldehyde + S-Adenosyl-L-homocysteine + cobalt-precorrin 6 + proton  (cytosol)
   MetaNetX MNXR68569

15. Oxygen Independent coproporphyrinogen-III oxidase, EC 1.3.99.22
   2 S-Adenosyl-L-methionine + Coproporphyrinogen III => 2 Carbon dioxide + 2 5-Deoxyadenosine + 2 L-methionine + Protoporphyrinogen IX  (cytosol)
   Genes: ECP03052931_RS23620
   MetaNetX MNXR1273

16. protoporphyrinogen oxidase (anaerobic), EC 1.3.3.4
   3 Fumarate + Protoporphyrinogen IX => Protoporphyrin + 3 Succinate  (cytosol)
   Genes: ECP03052931_RS23515
   MetaNetX MNXR69778

17. cob(II)yrinic acid a,c-diamide reductase, EC 1.16.8.1
   2 Cob(II)yrinate a,c diamide + Nicotinamide adenine dinucleotide - reduced => 2 Cob(I)yrinate a,c diamide + proton + Nicotinamide adenine dinucleotide  (cytosol)
   MetaNetX MNXR71302

18. cob(I)yrinic acid a,c-diamide adenosyltransferase, EC 2.5.1.17
   ATP + Cob(I)yrinate a,c diamide + proton => Adenosyl cobyrinate diamide + triphosphate(5-)  (cytosol)
   Genes: 1116089.3.1660_29.peg
   MetaNetX MNXR82082

19. L threonine kinase, EC 2.7.1.177
   ATP + L-threonine => ADP + proton + L-Threonine O-3-phosphate  (cytosol)
   MetaNetX MNXR27465

20. alpha-ribazole 5-phosphate phosphatase, EC 3.1.3.-
   N1-(5-Phospho-alpha-D-ribosyl)-5,6-dimethylbenzimidazole + Water => hydrogenphosphate + N1-(alpha-D-ribosyl)-5,6-dimethylbenzimidazole  (cytosol)
   Genes: ECP03052931_RS03970
   MetaNetX MNXR4671

Genes: 1116089.3.2455_35.peg, 1116089.3.1343.peg, ECP03052931_RS12240, 1116089.3.2454_37.peg, ECP03052931_RS08260, ECP03052931_RS23620, 1116089.3.1660_29.peg, ECP03052931_RS20755, ECP03052931_RS23515, ECP03052931_RS03970, 1116089.3.4147_1_2.peg